One subsystem of LPL_RA3 (Devlin-Moyer/macaw), a genome-scale metabolic model of Lactiplantibacillus plantarum WCFS1: 17 reactions and 22 genes.

- NAD+ + D-Sorbitol ⇌ NADH + H+ + D-Fructose in the system. D-Glucitol:NAD+ 2-oxidoreductase (EC 1.1.1.14, 1.1.1.15), encoded by lp_3545.
- D-Fructose + Protein N(pi)-phospho-L-histidine ⇌ Protein histidine + D-Fructose 1-phosphate in the system. protein-N(pi)-phosphohistidine:D-fructose 1-phosphotransferase (EC 2.7.1.202), encoded by lp_2097 or lp_3518.
- D-Mannose + Protein N(pi)-phospho-L-histidine ⇌ D-Mannose 6-phosphate + Protein histidine in the system. protein-N(pi)-phosphohistidine:D-mannose 6-phosphotransferase (EC 2.7.1.191), encoded by lp_0577 or lp_0575 or lp_0576.
- D-Mannose 6-phosphate ⇌ beta-D-Fructose 6-phosphate in the system. D-mannose-6-phosphate aldose-ketose-isomerase (EC 5.3.1.8), encoded by lp_2384.
- NAD+ + D-Mannitol 1-phosphate ⇌ NADH + H+ + beta-D-Fructose 6-phosphate in the system. D-Mannitol-1-phosphate:NAD+ 5-oxidoreductase (EC 1.1.1.17), encoded by lp_0233.
- NAD+ + Sorbitol 6-phosphate ⇌ NADH + H+ + beta-D-Fructose 6-phosphate in the system. D-sorbitol-6-phosphate:NAD 2-oxidoreductase (EC 1.1.1.140), encoded by lp_3623 or lp_3657.
- ATP + D-Fructose 1-phosphate → ADP + beta-D-Fructose 1,6-bisphosphate in the system. ATP:D-fructose-1-phosphate 6-phosphotransferase (EC 2.7.1.56), encoded by lp_2096.
- D-Fructose 1-phosphate ⇌ Glycerone phosphate + D-Glyceraldehyde in the system. D-fructose 1-phosphate D-glyceraldehyde-3-phosphate-lyase (EC 4.1.2.13), encoded by lp_0330.
- L-Rhamnulose 1-phosphate ⇌ Glycerone phosphate + (S)-Lactaldehyde in the system. L-Rhamnulose-1-phosphate lactaldehyde-lyase (EC 4.1.2.19), encoded by lp_3592.
- ATP + D-Glyceraldehyde → ADP + D-Glyceraldehyde 3-phosphate in the system. ATP:D-glyceraldehyde 3-phosphotransferase (EC 2.7.1.28), encoded by lp_0168 or lp_0166.
- L-Rhamnose ⇌ L-Rhamnulose in the system. L-rhamnose ketol-isomerase (EC 5.3.1.14), encoded by lp_3593.
- ATP + L-Rhamnulose ⇌ ADP + L-Rhamnulose 1-phosphate in the system. ATP:L-rhamnulose 1-phosphotransferase (EC 2.7.1.5), encoded by lp_3595.
- Mannitol + Protein N(pi)-phospho-L-histidine → Protein histidine + D-Mannitol 1-phosphate in the system. protein-N(pi)-phosphohistidine:mannitol 1-phosphotransferase (EC 2.7.1.197), encoded by lp_0230.
- NAD+ + GDP-6-deoxy-D-mannose ⇌ NADH + H+ + GDP-4-dehydro-6-deoxy-D-mannose in the system. GDP-6-deoxy-D-mannose:NAD+ 4-oxidoreductase (EC 1.1.1.187, 1.1.1.281), encoded by lp_1200 or lp_2105.
- NADP+ + GDP-6-deoxy-D-mannose ⇌ NADPH + H+ + GDP-4-dehydro-6-deoxy-D-mannose in the system. GDP-6-deoxy-D-mannose:NADP+ 4-oxidoreductase (EC 1.1.1.187, 1.1.1.281), encoded by lp_1200 or lp_2105.
- L-Sorbose + Protein N(pi)-phospho-L-histidine → Protein histidine + Sorbose 1-phosphate in the system. protein-N(pi)-phosphohistidine:L-sorbose 1-phosphotransferase (EC 2.7.1.206), encoded by lp_0576.
- D-Sorbitol + Protein N(pi)-phospho-L-histidine → Protein histidine + Sorbitol 6-phosphate in the system. protein-N(pi)-phosphohistidine:D-sorbitol 6-phosphotransferase (EC 2.7.1.198), encoded by lp_3653 or lp_3619.

Subsystem: Fructose and mannose metabolism